MD3 (SystemsBioinformatics/pub-data): Cofactor biosynthesis: Thiamine (B1)
Organism: Pseudomonas putida KT2440
3 reactions and 2 genes.

1. 1-deoxy-D-xylulose 5-phosphate:thiol sulfurtransferase (ThiG) (DXYTST)
   1-deoxy-D-xylulose 5-phosphate + Iminoglycine + Thiamine biosynthesis intermediate 5 → 2-[(2R,5Z)-2-Carboxy-4-methylthiazol-5(2H)-ylidene]ethyl phosphate + 2 H2O + H+ + Thiamine biosynthesis intermediate 1  (cytosol)
   Genes: PP_5104

2. Thiazole tautomerase (TenI) (THZT)
   2-[(2R,5Z)-2-Carboxy-4-methylthiazol-5(2H)-ylidene]ethyl phosphate → 4-Methyl-5-[2-(phosphonooxy)ethyl]-1,3-thiazole-2-carboxylate  (cytosol)
   Genes: PP_4783

3. Thiamine-phosphate diphoshorylase (TMPPP_1)
   2-Methyl-4-amino-5-hydroxymethylpyrimidine diphosphate + 4-Methyl-5-[2-(phosphonooxy)ethyl]-1,3-thiazole-2-carboxylate + 2 H+ → CO2 + Diphosphate + Thiamin monophosphate  (cytosol)
   Genes: PP_4783

Genes: PP_5104, PP_4783